Starch and sucrose metabolism - Haloferax volcanii wsp1
KEGG pathway hale00500
Organism: Haloferax volcanii wsp1 (Prokaryotes > Archaea > Methanobacteriota > Haloferax)
Projected from a reference pathway through KEGG orthologs, so not all of it need apply to this organism.
Class: Metabolism > Carbohydrate metabolism

Reactions:
Starch => D-Glucose 1-phosphate. Starch + Orthophosphate <=> Amylose + D-Glucose 1-phosphate (R02111, EC 2.4.1.1). Catalysed by 4-alpha-glucanotransferase: malQ (G3A49_11525).
D-Glucose 1-phosphate <=> D-Glucose 6-phosphate (R08639, EC 5.4.2.2). Catalysed by phosphomannomutase / phosphoglucomutase: glmM (G3A49_00250).
D-Glucose => D-Glucose 6-phosphate. ATP + D-Glucose <=> ADP + D-Glucose 6-phosphate (R00299, EC 2.7.1.2). Catalysed by glucokinase: G3A49_02110.
D-Glucose 6-phosphate <=> D-Fructose 6-phosphate (R00771, EC 5.3.1.9). Catalysed by glucose-6-phosphate isomerase: G3A49_12820.
Cellobiose => D-Glucose. Cellobiose + H2O <=> 2 D-Glucose (R00306, EC 3.2.1.21). Catalysed by beta-glucosidase: G3A49_13970, G3A49_13975.
Cellodextrin => Cellobiose + D-Glucose. Cellodextrin + (n-2) H2O <=> (n-2) D-Glucose + Cellobiose (R02887, EC 3.2.1.21). Catalysed by beta-glucosidase: G3A49_13970, G3A49_13975.
Starch <=> Dextrin + Maltose (R02112, EC 3.2.1.133). Catalysed by cyclomaltodextrinase / maltogenic alpha-amylase / neopullulanase: G3A49_11660.
Maltose => D-Glucose + Amylose. Amylose + n D-Glucose <=> n Maltose (R05196, EC 2.4.1.25). Catalysed by 4-alpha-glucanotransferase: malQ.
Cyclomaltodextrin => Maltodextrin. Cyclomaltodextrin + H2O <=> Maltodextrin (R03122, EC 3.2.1.54). Catalysed by cyclomaltodextrinase / maltogenic alpha-amylase / neopullulanase: G3A49_11660.
Maltodextrin => Maltose. Maltodextrin + H2O <=> Maltose (R11262, EC 3.2.1.133). Catalysed by cyclomaltodextrinase / maltogenic alpha-amylase / neopullulanase: G3A49_11660.
beta-D-Glucoside => D-Glucose. beta-D-Glucoside + H2O <=> D-Glucose + ROH (R03527, EC 3.2.1.21). Catalysed by beta-glucosidase: G3A49_13970, G3A49_13975.

Compounds on the reference map, across all species:
UDP-glucose; D-Glucose; D-Fructose 6-phosphate; Sucrose; D-Glucose 6-phosphate; D-Fructose; D-Glucose 1-phosphate; Cellobiose; Maltose; Isomaltose; Starch; Dextran; GDP-glucose; ADP-glucose; CDP-glucose; beta-D-Glucose 1-phosphate; alpha,alpha'-Trehalose 6-phosphate; Amylose; Dextrin; Cellulose; beta-D-Glucoside; 1,3-beta-D-Glucan; Cyclomaltodextrin; alpha,alpha-Trehalose; alpha-D-Glucose 1,6-bisphosphate; Levanbiose; Cellodextrin; Maltodextrin; Sucrose 6'-phosphate; Maltose 6'-phosphate; (2,1-beta-D-Fructosyl)n; 6-Phospho-beta-D-glucosyl-(1,4)-D-glucose; 3-Ketosucrose; Levan; 1-alpha-D-[(1->4)-alpha-D-Glucosyl](n-1)-alpha-D-glucopyranoside; Sucrose 6-phosphate; alpha-Maltose 1-phosphate

Related pathways:
Glycolysis / Gluconeogenesis; Amino sugar and nucleotide sugar metabolism
